Saldivar2024 - iAS473 - Methylacidiphilum fumariolicum - GEM (zoey-rw/soil_microbe_GEMs): Threonine and Lysine Metabolism
Organism: an organism or community that the file does not name
7 reactions and 7 genes.
The model file names no subsystems; reactions are grouped by the subsystem or pathway that their identifiers have in BiGG, VMH, KEGG or MetaCyc, so a group may be only a fragment of its pathway.

1. Aspartate kinase, EC 2.7.2.4
   ATP + L-aspartate <-> ADP + L-aspartyl-4-phosphate  (cytosol)
   Genes: KZZ20_RS04385
   Rhea 23779; KEGG R00480; MetaNetX MNXR96085

2. Aspartate-semialdehyde dehydrogenase, EC 1.2.1.11
   L-aspartate 4-semialdehyde + NADP+ + phosphate <-> L-aspartyl-4-phosphate + NADPH + H+  (cytosol)
   Genes: KZZ20_RS08360
   Rhea 24287; KEGG R02291; MetaNetX MNXR96039

3. Homoserine dehydrogenase (NADPH), EC 1.1.1.3
   L-aspartate 4-semialdehyde + NADPH + H+ -> L-homoserine + NADP+  (cytosol)
   Genes: KZZ20_RS09050
   Rhea 15759.0; KEGG R01775; MetaNetX MNXR115966

4. Homoserine kinase, EC 2.7.1.39
   ATP + L-homoserine <-> ADP + O-phospho-L-homoserine + H+  (cytosol)
   Genes: thrB
   Rhea 13985; KEGG R01771; MetaNetX MNXR100737

5. Threonine synthase, EC 4.2.3.1
   O-phospho-L-homoserine + H2O <-> phosphate + L-threonine  (cytosol)
   Genes: thrC or thrC
   Rhea 10841; KEGG R01466; MetaNetX MNXR104846

6. Diaminopimelate epimerase, EC 5.1.1.7
   L,L-diaminopimelate <-> meso-diaminopimelate  (cytosol)
   Genes: dapF
   Rhea 15396; KEGG R02735; MetaNetX MNXR97143

7. Diaminopimelate decarboxylase, EC 4.1.1.20
   meso-diaminopimelate + H+ <-> CO2 + L-lysine  (cytosol)
   Genes: lysA
   Rhea 15102; KEGG R00451; MetaNetX MNXR190874

Genes: KZZ20_RS04385, thrC, thrB, lysA, KZZ20_RS09050, KZZ20_RS08360, dapF